Biosynthesis of amino acids - Thermococcus gorgonarius
KEGG pathway tgg01230
Organism: Thermococcus gorgonarius (Prokaryotes > Archaea > Methanobacteriota > Thermococcus)
Genes are placed on KEGG's reference pathway by orthology. The organism may not use every step.
Class: Pathway map

This map presents a modular architecture of the biosynthesis pathways of twenty amino acids, which may be viewed as consisting of the core part and its extensions. The core part is the KEGG module for conversion of three-carbon compounds from glyceraldehyde-3P to pyruvate, together with the pathways around serine and glycine. This KEGG module is the most conserved one in the KEGG MODULE database and is found in almost all the completely sequenced genomes. The extensions are the pathways containing the reaction modules RM001, RM033, RM032, and RM002 for biosynthesis of branched-chain amino acids (left) and basic amino acids (bottom), and the pathways for biosynthesis of histidine and aromatic amino acids (top right). It is interesting to note that the so-called essential amino acids that cannot be synthesized in human and other organisms generally appear in these extensions. Furthermore, the bottom extension of basic amino acids appears to be most divergent containing multiple pathways for lysine biosynthesis and multiple gene sets for arginine biosynthesis.

Glycolysis, core module involving three-carbon compounds (module M00002, complete in this genome)
1) Glycerone phosphate <=> D-Glyceraldehyde 3-phosphate. D-Glyceraldehyde 3-phosphate <=> Glycerone phosphate (R01015, EC 5.3.1.1). Catalysed by triosephosphate isomerase (TIM): A3K92_07755.
2) D-Glyceraldehyde 3-phosphate <=> 3-Phospho-D-glyceroyl phosphate. D-Glyceraldehyde 3-phosphate + Orthophosphate + NAD+ <=> 3-Phospho-D-glyceroyl phosphate + NADH + H+ (R01061, EC 1.2.1.59). Catalysed by glyceraldehyde-3-phosphate dehydrogenase (NAD(P)+) (phosphorylating): A3K92_02135. Alternatively: D-Glyceraldehyde 3-phosphate + Orthophosphate + NADP+ <=> 3-Phospho-D-glyceroyl phosphate + NADPH + H+ (R01063, EC 1.2.1.59). Catalysed by glyceraldehyde-3-phosphate dehydrogenase (NAD(P)+) (phosphorylating): A3K92_02135.
3) 3-Phospho-D-glyceroyl phosphate <=> 3-Phospho-D-glycerate. ATP + 3-Phospho-D-glycerate <=> ADP + 3-Phospho-D-glyceroyl phosphate (R01512, EC 2.7.2.3). Catalysed by phosphoglycerate kinase: A3K92_04745.
* Alternative to steps 2-3: D-Glyceraldehyde 3-phosphate => 3-Phospho-D-glycerate. D-Glyceraldehyde 3-phosphate + H2O + 2 Oxidized ferredoxin <=> 3-Phospho-D-glycerate + 2 H+ + 2 Reduced ferredoxin (R07159, EC 1.2.7.6). Catalysed by glyceraldehyde-3-phosphate dehydrogenase (ferredoxin): A3K92_09145.
4) 3-Phospho-D-glycerate <=> 2-Phospho-D-glycerate. 2-Phospho-D-glycerate <=> 3-Phospho-D-glycerate (R01518, EC 5.4.2.12). Catalysed by 2,3-bisphosphoglycerate-independent phosphoglycerate mutase: A3K92_03385.
5) 2-Phospho-D-glycerate <=> Phosphoenolpyruvate. 2-Phospho-D-glycerate <=> Phosphoenolpyruvate + H2O (R00658, EC 4.2.1.11). Catalysed by enolase 1/2/3: A3K92_00880, eno (A3K92_08445).
6) Phosphoenolpyruvate => Pyruvate. ATP + Pyruvate <=> ADP + Phosphoenolpyruvate (R00200, EC 2.7.1.40). Catalysed by pyruvate kinase: A3K92_02730.

Serine biosynthesis, glycerate-3P => serine (module M00020, complete in this genome)
1) 3-Phospho-D-glycerate <=> 3-Phosphonooxypyruvate. 3-Phospho-D-glycerate + NAD+ <=> 3-Phosphonooxypyruvate + NADH + H+ (R01513, EC 1.1.1.95). Catalysed by D-3-phosphoglycerate dehydrogenase / 2-oxoglutarate reductase: A3K92_07665.
2) 3-Phosphonooxypyruvate <=> O-Phospho-L-serine. O-Phospho-L-serine + 2-Oxoglutarate <=> 3-Phosphonooxypyruvate + L-Glutamate (R04173, EC 2.6.1.52). Catalysed by phosphoserine transaminase: A3K92_00605.
3) O-Phospho-L-serine => L-Serine. O-Phospho-L-serine + H2O <=> L-Serine + Orthophosphate (R00582, EC 3.1.3.3). Catalysed by phosphoserine phosphatase: A3K92_05580.

Pentose phosphate pathway, archaea, fructose-6P => ribose-5P (module M00580, complete in this genome)
1) D-Fructose 6-phosphate <=> D-arabino-Hex-3-ulose 6-phosphate. D-arabino-Hex-3-ulose 6-phosphate <=> D-Fructose 6-phosphate (R05339, EC 5.3.1.27). Catalysed by 3-hexulose-6-phosphate synthase / 6-phospho-3-hexuloisomerase: A3K92_01750.
2) D-arabino-Hex-3-ulose 6-phosphate <=> D-Ribulose 5-phosphate. D-Ribulose 5-phosphate + Formaldehyde <=> D-arabino-Hex-3-ulose 6-phosphate (R05338, EC 4.1.2.43). Catalysed by 3-hexulose-6-phosphate synthase / 6-phospho-3-hexuloisomerase: A3K92_01750.
3) D-Ribulose 5-phosphate <=> D-Ribose 5-phosphate. D-Ribose 5-phosphate <=> D-Ribulose 5-phosphate (R01056, EC 5.3.1.6). Catalysed by ribose 5-phosphate isomerase A: A3K92_01270.

Further reactions
* L-Aspartate 4-semialdehyde => (2S,4S)-4-Hydroxy-2,3,4,5-tetrahydrodipicolinate. L-Aspartate 4-semialdehyde + Pyruvate <=> (2S,4S)-4-Hydroxy-2,3,4,5-tetrahydrodipicolinate + H2O (R10147, EC 4.3.3.7). Catalysed by 4-hydroxy-tetrahydrodipicolinate synthase: A3K92_05275.
* N-Succinyl-LL-2,6-diaminoheptanedioate => LL-2,6-Diaminoheptanedioate. N-Succinyl-LL-2,6-diaminoheptanedioate + H2O <=> Succinate + LL-2,6-Diaminoheptanedioate (R02734, EC 3.5.1.18). Catalysed by succinyl-diaminopimelate desuccinylase: A3K92_06235, A3K92_08425.
* L-Aspartate 4-semialdehyde => L-Homoserine. L-Homoserine + NAD+ <=> L-Aspartate 4-semialdehyde + NADH + H+ (R01773, EC 1.1.1.3). Catalysed by homoserine dehydrogenase: A3K92_00505.
* L-Aspartate 4-semialdehyde => L-Homoserine. L-Homoserine + NADP+ <=> L-Aspartate 4-semialdehyde + NADPH + H+ (R01775, EC 1.1.1.3). Catalysed by homoserine dehydrogenase: A3K92_00505.
* N-Acetyl-L-citrulline => L-Citrulline. N-Acetyl-L-citrulline + H2O <=> Acetate + L-Citrulline (R09107, EC 3.5.1.16). Catalysed by acetylornithine deacetylase: A3K92_01720.
* L-Methionine => S-Adenosyl-L-methionine. Orthophosphate + Diphosphate + S-Adenosyl-L-methionine <=> ATP + L-Methionine + H2O (R00177, EC 2.5.1.6). Catalysed by S-adenosylmethionine synthetase: A3K92_06430.
* Indoleglycerol phosphate => L-Tryptophan. L-Serine + Indoleglycerol phosphate <=> L-Tryptophan + D-Glyceraldehyde 3-phosphate + H2O (R02722, EC 4.2.1.20). Catalysed by tryptophan synthase beta chain: A3K92_01670.
* N-Acetylornithine => L-Ornithine. N-Acetylornithine + H2O <=> Acetate + L-Ornithine (R00669, EC 3.5.1.16). Catalysed by acetylornithine deacetylase: A3K92_01720.
* Carbamoyl phosphate + L-Ornithine => L-Citrulline. Carbamoyl phosphate + L-Ornithine <=> Orthophosphate + L-Citrulline (R01398, EC 2.1.3.3). Catalysed by ornithine carbamoyltransferase: A3K92_05475.
* O-Phospho-L-homoserine => L-Threonine. O-Phospho-L-homoserine + H2O <=> L-Threonine + Orthophosphate (R01466, EC 4.2.3.1). Catalysed by threonine synthase: A3K92_00245, A3K92_01355, A3K92_02780.
* D-Fructose 1,6-bisphosphate <=> D-Glyceraldehyde 3-phosphate. D-Fructose 1,6-bisphosphate <=> Glycerone phosphate + D-Glyceraldehyde 3-phosphate (R01068, EC 4.1.2.13). Catalysed by fructose 1,6-bisphosphate aldolase/phosphatase: A3K92_09140; fructose-bisphosphate aldolase, class I: A3K92_05130.
* Phenylpyruvate => L-Phenylalanine. L-Phenylalanine + 2-Oxoglutarate <=> Phenylpyruvate + L-Glutamate (R00694, EC 2.6.1.1). Catalysed by aspartate aminotransferase: A3K92_02075.
* 3-(4-Hydroxyphenyl)pyruvate => L-Tyrosine. L-Tyrosine + 2-Oxoglutarate <=> 3-(4-Hydroxyphenyl)pyruvate + L-Glutamate (R00734, EC 2.6.1.1). Catalysed by aspartate aminotransferase: A3K92_02075.
* D-Ribose 5-phosphate => 5-Phospho-alpha-D-ribose 1-diphosphate. ATP + D-Ribose 5-phosphate <=> AMP + 5-Phospho-alpha-D-ribose 1-diphosphate (R01049, EC 2.7.6.1). Catalysed by ribose-phosphate pyrophosphokinase: A3K92_00390.
* Pyruvate => Oxaloacetate. ATP + Pyruvate + HCO3- <=> ADP + Orthophosphate + Oxaloacetate (R00344, EC 6.4.1.1). Catalysed by pyruvate carboxylase subunit B: A3K92_06780.
* L-Aspartate <=> Oxaloacetate. L-Aspartate + 2-Oxoglutarate <=> Oxaloacetate + L-Glutamate (R00355, EC 2.6.1.1). Catalysed by aspartate aminotransferase: A3K92_02075.
* L-Aspartate => L-Asparagine. ATP + L-Aspartate + L-Glutamine + H2O <=> AMP + Diphosphate + L-Asparagine + L-Glutamate (R00578, EC 6.3.5.4). Catalysed by asparagine synthase (glutamine-hydrolysing): A3K92_00980.
* L-Glutamate => L-Glutamine. ATP + L-Glutamate + Ammonia <=> ADP + Orthophosphate + L-Glutamine (R00253, EC 6.3.1.2). Catalysed by glutamine synthetase: A3K92_07555.
* L-Glutamine => L-Glutamate. 2 L-Glutamate + NADP+ <=> L-Glutamine + 2-Oxoglutarate + NADPH + H+ (R00114, EC 1.4.1.13). Catalysed by glutamate synthase (NADPH) small chain: A3K92_04390, A3K92_05485, A3K92_06980.
* Glycine <=> L-Serine. 5,10-Methylenetetrahydrofolate + Glycine + H2O <=> Tetrahydrofolate + L-Serine (R00945, EC 2.1.2.1). Catalysed by glycine hydroxymethyltransferase: A3K92_04825.
* 2-Oxoglutarate <=> L-Glutamate. L-Alanine + 2-Oxoglutarate <=> Pyruvate + L-Glutamate (R00258, EC 2.6.1.2). Catalysed by alanine-synthesizing transaminase: A3K92_05825.
* D-Fructose 6-phosphate <=> D-Fructose 1,6-bisphosphate. ADP + D-Fructose 6-phosphate <=> AMP + D-Fructose 1,6-bisphosphate (R05805, EC 2.7.1.146). Catalysed by ADP-dependent phosphofructokinase/glucokinase: A3K92_05080, A3K92_05775.

Modules complete in this genome
* Serine biosynthesis, glycerate-3P => serine (M00020)
* Glycolysis, core module involving three-carbon compounds (M00002)
* PRPP biosynthesis, ribose-5P => PRPP (M00005)
* Pentose phosphate pathway, archaea, fructose-6P => ribose-5P (M00580)
